A KEGG organism pathway
Organism: Halorarum halophilum (Prokaryotes > Archaea > Methanobacteriota > Halorarum) (part 2 of 2)
Genes are placed on KEGG's reference pathway by orthology. The organism may not use every step.

Further reactions:
Cadaverine => N-Hydroxycadaverine. Cadaverine + FADH2 + Oxygen <=> N-Hydroxycadaverine + FAD + H2O (R13598, EC 1.14.13.-). Catalysed by putrescine/cadaverine/1,3-diaminopropane N-hydroxylase: HUG10_15970.
trans,trans-Farnesyl diphosphate <=> di-trans,poly-cis-Undecaprenyl diphosphate. trans,trans-Farnesyl diphosphate + 8 Isopentenyl diphosphate <=> di-trans,poly-cis-Undecaprenyl diphosphate + 8 Diphosphate (R06447, EC 2.5.1.31). Catalysed by undecaprenyl diphosphate synthase: HUG10_08880.
Acetyl-CoA <=> Malonyl-CoA. ATP + Acetyl-CoA + HCO3- <=> ADP + Orthophosphate + Malonyl-CoA (R00742, EC 6.4.1.2). Catalysed by acetyl-CoA/propionyl-CoA/long-chain acyl-CoA carboxylase, biotin carboxylase, biotin carboxyl carrier protein: HUG10_03110; acetyl-CoA/propionyl-CoA carboxylase carboxyl transferase subunit: HUG10_03100; acetyl-CoA/propionyl-CoA carboxylase, PccX subunit: HUG10_03105.
Acetaldehyde <=> Acetate. Acetaldehyde + NAD+ + H2O <=> Acetate + NADH + H+ (R00710, EC 1.2.1.3). Catalysed by aldehyde dehydrogenase (NAD+): HUG10_08070, HUG10_15605, HUG10_18575, HUG10_19105.
Acetate <=> Acetyl-CoA. ATP + Acetate + CoA <=> AMP + Diphosphate + Acetyl-CoA (R00235, EC 6.2.1.1). Catalysed by acetyl-CoA synthetase: HUG10_05370, HUG10_08305, acs (HUG10_14115).
Propanoyl-CoA + Acetyl-CoA <=> 2-Methylacetoacetyl-CoA. Propanoyl-CoA + Acetyl-CoA <=> CoA + 2-Methylacetoacetyl-CoA (R00927, EC 2.3.1.16). Catalysed by acetyl-CoA acyltransferase: HUG10_11000.
Malonyl-CoA <=> Dodecanoyl-[acyl-carrier protein]. Malonyl-CoA + Acetyl-CoA <=> Dodecanoyl-[acyl-carrier protein] (R11671). Catalysed by 3-oxoacyl-[acyl-carrier protein] reductase: HUG10_11920, HUG10_15550, HUG10_15610, HUG10_18740.
4-Hydroxybenzoyl-CoA <=> 4-Hydroxybenzoate. 4-Hydroxybenzoyl-CoA + H2O <=> 4-Hydroxybenzoate + CoA (R01301, EC 3.1.2.23). Catalysed by 4-hydroxybenzoyl-CoA thioesterase: HUG10_18625.
L-Aspartate <=> Oxaloacetate. L-Aspartate + 2-Oxoglutarate <=> Oxaloacetate + L-Glutamate (R00355, EC 2.6.1.1). Catalysed by aspartate aminotransferase: HUG10_05280, HUG10_08425, HUG10_14010, HUG10_14920.
Oxaloacetate <=> Phosphoenolpyruvate. ATP + Oxaloacetate <=> ADP + Phosphoenolpyruvate + CO2 (R00341, EC 4.1.1.49). Catalysed by phosphoenolpyruvate carboxykinase (ATP): HUG10_04005.
Glycerone phosphate <=> sn-Glycerol 1-phosphate. sn-Glycerol 1-phosphate + NAD+ <=> Glycerone phosphate + NADH + H+ (R05679, EC 1.1.1.261). Catalysed by glycerol-1-phosphate dehydrogenase [NAD(P)+]: HUG10_17845.
sn-Glycerol 1-phosphate <=> 3-(O-Geranylgeranyl)-sn-glycerol 1-phosphate. Geranylgeranyl diphosphate + sn-Glycerol 1-phosphate <=> Diphosphate + 3-(O-Geranylgeranyl)-sn-glycerol 1-phosphate (R04158, EC 2.5.1.41). Catalysed by phosphoglycerol geranylgeranyltransferase: HUG10_14840.
3-(O-Geranylgeranyl)-sn-glycerol 1-phosphate <=> 2,3-Bis-(O-geranylgeranyl)-sn-glycerol 1-phosphate. Geranylgeranyl diphosphate + 3-(O-Geranylgeranyl)-sn-glycerol 1-phosphate <=> Diphosphate + 2,3-Bis-(O-geranylgeranyl)-sn-glycerol 1-phosphate (R04520, EC 2.5.1.42). Catalysed by geranylgeranylglycerol-phosphate geranylgeranyltransferase: HUG10_06250.
2,3-Bis-(O-geranylgeranyl)-sn-glycerol 1-phosphate <=> CDP-2,3-bis-(O-geranylgeranyl)-sn-glycerol. CTP + 2,3-Bis-(O-geranylgeranyl)-sn-glycerol 1-phosphate <=> Diphosphate + CDP-2,3-bis-(O-geranylgeranyl)-sn-glycerol (R08966, EC 2.7.7.67). Catalysed by CDP-2,3-bis-(O-geranylgeranyl)-sn-glycerol synthase: HUG10_18095.
CDP-2,3-bis-(O-geranylgeranyl)-sn-glycerol <=> 2,3-Bis-(O-geranylgeranyl)-sn-glycero-1-phospho-L-serine. CDP-2,3-bis-(O-geranylgeranyl)-sn-glycerol + L-Serine <=> CMP + 2,3-Bis-(O-geranylgeranyl)-sn-glycero-1-phospho-L-serine (R10255, EC 2.7.8.38). Catalysed by archaetidylserine synthase: HUG10_02765.
2,3-Bis-(O-geranylgeranyl)-sn-glycerol 1-phosphate <=> 2,3-Bis-(O-phytanyl)-sn-glycerol 1-phosphate. 2,3-Bis-(O-phytanyl)-sn-glycerol 1-phosphate + 8 NAD+ <=> 2,3-Bis-(O-geranylgeranyl)-sn-glycerol 1-phosphate + 8 NADH + 8 H+ (R10325, EC 1.3.1.101). Catalysed by digeranylgeranylglycerophospholipid reductase: HUG10_08475.
2,3-Bis-(O-geranylgeranyl)-sn-glycerol 1-phosphate <=> 2,3-Bis-(O-phytanyl)-sn-glycerol 1-phosphate. 2,3-Bis-(O-phytanyl)-sn-glycerol 1-phosphate + 8 NADP+ <=> 2,3-Bis-(O-geranylgeranyl)-sn-glycerol 1-phosphate + 8 NADPH + 8 H+ (R10326, EC 1.3.1.101). Catalysed by digeranylgeranylglycerophospholipid reductase: HUG10_08475.
2,3-Bis-(O-geranylgeranyl)-sn-glycerol 1-phosphate <=> 2,3-Bis-(O-phytanyl)-sn-glycerol 1-phosphate. 2,3-Bis-(O-phytanyl)-sn-glycerol 1-phosphate + Acceptor <=> 2,3-Bis-(O-geranylgeranyl)-sn-glycerol 1-phosphate + Reduced acceptor (R10331, EC 1.3.7.11). Catalysed by digeranylgeranylglycerophospholipid reductase: HUG10_08475.
Glycerone phosphate <=> sn-Glycerol 1-phosphate. sn-Glycerol 1-phosphate + NADP+ <=> Glycerone phosphate + NADPH + H+ (R05680, EC 1.1.1.261). Catalysed by glycerol-1-phosphate dehydrogenase [NAD(P)+]: HUG10_17845.
Pyruvate <=> Phosphoenolpyruvate. ATP + Pyruvate + H2O <=> AMP + Phosphoenolpyruvate + Orthophosphate (R00199, EC 2.7.9.2). Catalysed by pyruvate, water dikinase: ppsA (HUG10_02005).
Pyruvate <=> Phosphoenolpyruvate. ATP + Pyruvate <=> ADP + Phosphoenolpyruvate (R00200, EC 2.7.1.40). Catalysed by pyruvate kinase: pyk (HUG10_01160).
Pyruvate <=> Acetyl-CoA. Pyruvate + CoA + NAD+ <=> Acetyl-CoA + CO2 + NADH + H+ (R00209, EC 1.2.1.104). Catalysed by pyruvate dehydrogenase E1 component subunit alpha: pdhA (HUG10_02365), HUG10_06880, HUG10_09770, pdhA (HUG10_12115), HUG10_15120, HUG10_17875; pyruvate dehydrogenase E1 component subunit beta: HUG10_02360, HUG10_06885, HUG10_12110, HUG10_15115; dihydrolipoyl dehydrogenase: lpdA; pyruvate dehydrogenase E2 component (dihydrolipoyllysine-residue acetyltransferase): HUG10_06890, HUG10_12105, HUG10_15110.
Pyruvate <=> Acetyl-CoA. 2 Reduced ferredoxin + Acetyl-CoA + CO2 + 2 H+ <=> 2 Oxidized ferredoxin + Pyruvate + CoA (R01196, EC 1.2.7.1, 1.2.7.11). Catalysed by pyruvate ferredoxin oxidoreductase alpha subunit: HUG10_05790; pyruvate ferredoxin oxidoreductase beta subunit: HUG10_05795; 2-oxoglutarate/2-oxoacid ferredoxin oxidoreductase subunit alpha: HUG10_18045; 2-oxoglutarate/2-oxoacid ferredoxin oxidoreductase subunit beta: HUG10_18040.
Sinapyl alcohol <=> Syringyl lignin (R03919, EC 1.11.1.21). Catalysed by catalase-peroxidase: katG (HUG10_09585).
L-Tyrosine <=> 3-(4-Hydroxyphenyl)pyruvate. L-Tyrosine + 2-Oxoglutarate <=> 3-(4-Hydroxyphenyl)pyruvate + L-Glutamate (R00734, EC 2.6.1.1, 2.6.1.9). Catalysed by aspartate aminotransferase: HUG10_05280, HUG10_08425, HUG10_14010, HUG10_14920; histidinol-phosphate aminotransferase: HUG10_05835.
L-Tyrosine <=> Tyramine. L-Tyrosine <=> Tyramine + CO2 (R00736, EC 4.1.1.25). Catalysed by tyrosine decarboxylase / aspartate 1-decarboxylase: mfnA.
Coniferyl alcohol <=> Guaiacyl lignin (R02596, EC 1.11.1.21). Catalysed by catalase-peroxidase: katG.
4-Coumaryl alcohol <=> p-Hydroxyphenyl lignin (R04007, EC 1.11.1.21). Catalysed by catalase-peroxidase: katG.
2-Oxoglutarate <=> Succinyl-CoA. 2 Reduced ferredoxin + Succinyl-CoA + CO2 + 2 H+ <=> 2 Oxidized ferredoxin + 2-Oxoglutarate + CoA (R01197, EC 1.2.7.11, 1.2.7.3). Catalysed by 2-oxoglutarate/2-oxoacid ferredoxin oxidoreductase subunit alpha: HUG10_18045; 2-oxoglutarate/2-oxoacid ferredoxin oxidoreductase subunit beta: HUG10_18040.
2-Oxoglutarate <=> Succinyl-CoA. 2-Oxoglutarate + CoA + NAD+ <=> Succinyl-CoA + CO2 + NADH + H+ (R08549, EC 1.2.1.105). Catalysed by dihydrolipoyl dehydrogenase: lpdA.
L-Glutamate <=> N-Acetyl-L-glutamate. Acetyl-CoA + L-Glutamate <=> CoA + N-Acetyl-L-glutamate (R00259, EC 2.3.1.1). Catalysed by amino-acid N-acetyltransferase: HUG10_17255.
L-Glutamate + L-Aspartate 4-semialdehyde <=> 2-Oxoglutarate + L-2,4-Diaminobutanoate (R06977, EC 2.6.1.76). Catalysed by diaminobutyrate-2-oxoglutarate transaminase: HUG10_11160, HUG10_14425, HUG10_15990.
Links L-2,4-Diaminobutanoate and 1,3-Diaminopropane. L-2,4-Diaminobutanoate <=> 1,3-Diaminopropane + CO2 (R07650, EC 4.1.1.86). Catalysed by L-2,4-diaminobutyrate decarboxylase: HUG10_15985.
Heme <=> Heme O. Heme + H2O + trans,trans-Farnesyl diphosphate <=> Heme O + Diphosphate (R07411, EC 2.5.1.141). Catalysed by heme o synthase: HUG10_08545.
Heme O <=> Heme A. Heme O + H2O + 2 Acceptor <=> Heme A + 2 Reduced acceptor (R07412, EC 1.17.99.9). Catalysed by heme a synthase: HUG10_01915.
3-Phospho-D-glycerate <=> 3-Phospho-D-glyceroyl phosphate. ATP + 3-Phospho-D-glycerate <=> ADP + 3-Phospho-D-glyceroyl phosphate (R01512, EC 2.7.2.3). Catalysed by phosphoglycerate kinase: HUG10_00180.
3-Phospho-D-glycerate <=> 3-Phosphonooxypyruvate. 3-Phospho-D-glycerate + NAD+ <=> 3-Phosphonooxypyruvate + NADH + H+ (R01513, EC 1.1.1.95). Catalysed by D-3-phosphoglycerate dehydrogenase / 2-oxoglutarate reductase: HUG10_06855, HUG10_07045, HUG10_12950.
L-Serine <=> Pyruvate. L-Serine <=> Pyruvate + Ammonia (R00220, EC 4.3.1.19). Catalysed by threonine dehydratase: HUG10_11130, HUG10_12380, HUG10_17065.
L-Serine <=> O-Phospho-L-serine. O-Phospho-L-serine + H2O <=> L-Serine + Orthophosphate (R00582, EC 3.1.3.3). Catalysed by phosphoserine phosphatase: serB (HUG10_12965).
L-Cystathionine <=> L-Cysteine. L-Cystathionine + H2O <=> L-Cysteine + Ammonia + 2-Oxobutanoate (R01001, EC 4.4.1.1). Catalysed by cystathionine gamma-lyase: HUG10_03320.
2-(2'-Methylthio)ethylmalic acid <=> 3-(2'-Methylthio)ethylmalic acid (R08620, EC 4.2.1.170). Catalysed by 3-isopropylmalate/(R)-2-methylmalate dehydratase large subunit: leuC.
2-Oxo-5-methylthiopentanoic acid <=> Homomethionine. 2-Oxo-5-methylthiopentanoic acid + L-Amino acid <=> Homomethionine + 2-Oxo acid (R08622, EC 2.6.1.-). Catalysed by branched-chain amino acid aminotransferase: HUG10_13935, HUG10_18220.
L-Homocysteine <=> L-Methionine. 5-Methyltetrahydropteroyltri-L-glutamate + L-Homocysteine <=> Tetrahydropteroyltri-L-glutamate + L-Methionine (R04405, EC 2.1.1.14). Catalysed by 5-methyltetrahydropteroyltriglutamate--homocysteine methyltransferase: HUG10_03080, HUG10_03085, HUG10_16265.
D-Glycerate <=> 2-Phospho-D-glycerate. D-Glycerate + ATP <=> 2-Phospho-D-glycerate + ADP (R08572, EC 2.7.1.165). Catalysed by glycerate 2-kinase: HUG10_05570.
2-Phospho-D-glycerate <=> Phosphoenolpyruvate. 2-Phospho-D-glycerate <=> Phosphoenolpyruvate + H2O (R00658, EC 4.2.1.11). Catalysed by enolase 1/2/3: eno (HUG10_04485), eno (HUG10_15175).
2-Phospho-D-glycerate <=> 3-Phospho-D-glycerate (R01518, EC 5.4.2.11, 5.4.2.12). Catalysed by 2,3-bisphosphoglycerate-independent phosphoglycerate mutase: HUG10_01170; 2,3-bisphosphoglycerate-dependent phosphoglycerate mutase: HUG10_11550; 2,3-bisphosphoglycerate-independent phosphoglycerate mutase: HUG10_00020.
Ammonia <=> L-Glutamine. L-Glutamine + H2O <=> L-Glutamate + Ammonia (R00256, EC 3.5.1.2, 6.3.5.5). Catalysed by carbamoyl-phosphate synthase large subunit: carB; carbamoyl-phosphate synthase small subunit: carA; phosphoribosylformylglycinamidine synthase subunit PurQ / glutaminase: purQ (HUG10_09365).
L-Proline <=> (S)-1-Pyrroline-5-carboxylate. L-Proline + Quinone <=> (S)-1-Pyrroline-5-carboxylate + Hydroquinone (R01253, EC 1.5.5.2). Catalysed by proline dehydrogenase: HUG10_18090.
ATP + Glycerol <=> ADP + sn-Glycerol 3-phosphate (R00847, EC 2.7.1.30). Catalysed by glycerol kinase: glpK (HUG10_18015).
Links D-Glyceraldehyde and D-Glycerate. D-Glyceraldehyde + NAD+ + H2O <=> D-Glycerate + NADH + H+ (R01752, EC 1.2.1.3). Catalysed by aldehyde dehydrogenase (NAD+): HUG10_08070, HUG10_15605, HUG10_18575, HUG10_19105.
Phosphatidylserine <=> Phosphatidylethanolamine. Phosphatidylserine <=> Phosphatidylethanolamine + CO2 (R02055, EC 4.1.1.65). Catalysed by phosphatidylserine decarboxylase: HUG10_12415.
ADP <=> ATP. ATP + NDP <=> ADP + Nucleoside triphosphate (R00331, EC 2.7.4.6). Catalysed by nucleoside-diphosphate kinase: ndk (HUG10_03155).
sn-Glycerol 3-phosphate <=> Glycerone phosphate. sn-Glycerol 3-phosphate + FAD <=> Glycerone phosphate + FADH2 (R00848, EC 1.1.5.3). Catalysed by glycerol-3-phosphate dehydrogenase: HUG10_06660, glpA (HUG10_18020); glycerol-3-phosphate dehydrogenase subunit B: glpB (HUG10_18025); glycerol-3-phosphate dehydrogenase subunit C: HUG10_18030.
D-Fructose 1,6-bisphosphate <=> Glycerone phosphate + D-Glyceraldehyde 3-phosphate (R01068, EC 4.1.2.13). Catalysed by fructose-bisphosphate aldolase, class I: HUG10_06745; fructose-bisphosphate aldolase / 2-amino-3,7-dideoxy-D-threo-hept-6-ulosonate synthase: HUG10_01095.
D-Glyceraldehyde 3-phosphate <=> Glycerone phosphate (R01015, EC 5.3.1.1). Catalysed by triosephosphate isomerase (TIM): tpiA (HUG10_05870).
D-Glyceraldehyde 3-phosphate <=> 3-Phospho-D-glyceroyl phosphate. D-Glyceraldehyde 3-phosphate + Orthophosphate + NAD+ <=> 3-Phospho-D-glyceroyl phosphate + NADH + H+ (R01061, EC 1.2.1.12, 1.2.1.59). Catalysed by glyceraldehyde 3-phosphate dehydrogenase (phosphorylating): gap (HUG10_17575); glyceraldehyde-3-phosphate dehydrogenase (NAD(P)+) (phosphorylating): HUG10_00195.
D-Glyceraldehyde 3-phosphate <=> 3-Phospho-D-glyceroyl phosphate. D-Glyceraldehyde 3-phosphate + Orthophosphate + NADP+ <=> 3-Phospho-D-glyceroyl phosphate + NADPH + H+ (R01063, EC 1.2.1.59). Catalysed by glyceraldehyde-3-phosphate dehydrogenase (NAD(P)+) (phosphorylating): HUG10_00195.
D-Ribose 5-phosphate <=> 5-Phospho-alpha-D-ribose 1-diphosphate. ATP + D-Ribose 5-phosphate <=> AMP + 5-Phospho-alpha-D-ribose 1-diphosphate (R01049, EC 2.7.6.1). Catalysed by ribose-phosphate pyrophosphokinase: prs (HUG10_13810).
D-Ribose 5-phosphate <=> D-Ribulose 5-phosphate (R01056, EC 5.3.1.6). Catalysed by ribose 5-phosphate isomerase A: rpiA (HUG10_13385).
D-Fructose 6-phosphate <=> D-Fructose 1,6-bisphosphate. D-Fructose 1,6-bisphosphate + H2O <=> D-Fructose 6-phosphate + Orthophosphate (R00762, EC 3.1.3.11). Catalysed by fructose-1,6-bisphosphatase I: HUG10_06750.
L-Aspartate 4-semialdehyde + 6-Deoxy-5-ketofructose 1-phosphate <=> 2-Amino-3,7-dideoxy-D-threo-hept-6-ulosonic acid. L-Aspartate 4-semialdehyde + 6-Deoxy-5-ketofructose 1-phosphate <=> 2-Amino-3,7-dideoxy-D-threo-hept-6-ulosonic acid + Hydroxypyruvaldehyde phosphate (R08568, EC 2.2.1.10). Catalysed by fructose-bisphosphate aldolase / 2-amino-3,7-dideoxy-D-threo-hept-6-ulosonate synthase: HUG10_01095.
2-Amino-3,7-dideoxy-D-threo-hept-6-ulosonic acid <=> 3-Dehydroquinate. 2-Amino-3,7-dideoxy-D-threo-hept-6-ulosonic acid + H2O + NAD+ <=> 3-Dehydroquinate + Ammonia + NADH + H+ (R08569, EC 1.4.1.24). Catalysed by 3-dehydroquinate synthase II: HUG10_01105.
2-Oxoadipate <=> Glutaryl-CoA. 2-Oxoadipate + CoA + NAD+ <=> Glutaryl-CoA + CO2 + NADH + H+ (R01933, EC 1.2.1.-). Catalysed by dihydrolipoyl dehydrogenase: lpdA.
Glutaryl-CoA <=> Crotonoyl-CoA. Glutaryl-CoA + Electron-transferring flavoprotein <=> Crotonoyl-CoA + Reduced electron-transferring flavoprotein + CO2 (R02488, EC 1.3.8.6). Catalysed by glutaryl-CoA dehydrogenase: HUG10_13530.
Indole <=> L-Tryptophan. L-Serine + Indole <=> L-Tryptophan + H2O (R00674, EC 4.2.1.20). Catalysed by tryptophan synthase alpha chain: HUG10_01090; tryptophan synthase beta chain: trpB.
L-Arginine <=> Urea + L-Ornithine. L-Arginine + H2O <=> L-Ornithine + Urea (R00551, EC 3.5.3.1). Catalysed by arginase: rocF (HUG10_05425).
L-Arginine <=> Agmatine. L-Arginine <=> Agmatine + CO2 (R00566, EC 4.1.1.19). Catalysed by arginine decarboxylase: HUG10_10355.
Agmatine <=> Putrescine. Agmatine + H2O <=> Putrescine + Urea (R01157, EC 3.5.3.11). Catalysed by agmatinase: speB (HUG10_09900).
Propanoyl-CoA <=> (S)-Methylmalonyl-CoA. ATP + Propanoyl-CoA + HCO3- <=> ADP + Orthophosphate + (S)-Methylmalonyl-CoA (R01859, EC 6.4.1.3). Catalysed by acetyl-CoA/propionyl-CoA/long-chain acyl-CoA carboxylase, biotin carboxylase, biotin carboxyl carrier protein: HUG10_03110; acetyl-CoA/propionyl-CoA carboxylase carboxyl transferase subunit: HUG10_03100; acetyl-CoA/propionyl-CoA carboxylase, PccX subunit: HUG10_03105.
Prephenate <=> 3-(4-Hydroxyphenyl)pyruvate. Prephenate + NAD+ <=> 3-(4-Hydroxyphenyl)pyruvate + CO2 + NADH + H+ (R01728, EC 1.3.1.12). Catalysed by prephenate dehydrogenase: HUG10_05720.
Isocitrate <=> Oxalosuccinate. Isocitrate + NADP+ <=> Oxalosuccinate + NADPH + H+ (R01899, EC 1.1.1.42). Catalysed by isocitrate dehydrogenase: icd (HUG10_01580).
Oxalosuccinate <=> 2-Oxoglutarate. Oxalosuccinate <=> 2-Oxoglutarate + CO2 (R00268, EC 1.1.1.42). Catalysed by isocitrate dehydrogenase: icd.
(S)-Malate <=> Fumarate. (S)-Malate <=> Fumarate + H2O (R01082, EC 4.2.1.2). Catalysed by fumarate hydratase, class II: HUG10_04075.
D-Glucose 1-phosphate <=> alpha-D-Glucose 6-phosphate (R00959, EC 5.4.2.2). Catalysed by phosphomannomutase / phosphoglucomutase: glmM.
alpha-D-Glucose 6-phosphate <=> beta-D-Glucose 6-phosphate (R02739, EC 5.3.1.9). Catalysed by glucose-6-phosphate isomerase: HUG10_10320.
6-Phospho-D-gluconate <=> D-Ribulose 5-phosphate. 6-Phospho-D-gluconate + NADP+ <=> D-Ribulose 5-phosphate + CO2 + NADPH + H+ (R01528, EC 1.1.1.44). Catalysed by 6-phosphogluconate dehydrogenase: gnd (HUG10_11375).
6-Phospho-D-gluconate <=> D-Ribulose 5-phosphate. 6-Phospho-D-gluconate + NAD+ <=> D-Ribulose 5-phosphate + CO2 + NADH + H+ (R10221, EC 1.1.1.343). Catalysed by 6-phosphogluconate dehydrogenase: gnd.
beta-D-Glucose 6-phosphate <=> D-Glucono-1,5-lactone 6-phosphate. beta-D-Glucose 6-phosphate + NAD+ <=> D-Glucono-1,5-lactone 6-phosphate + NADH + H+ (R10907, EC 1.1.1.388). Catalysed by NAD+ dependent glucose-6-phosphate dehydrogenase: HUG10_05530, HUG10_15360, HUG10_15910, HUG10_17945, HUG10_20285.
alpha-D-Glucose 6-phosphate <=> beta-D-Fructose 6-phosphate (R02740, EC 5.3.1.9). Catalysed by glucose-6-phosphate isomerase: HUG10_10320.
alpha-D-Glucose 6-phosphate <=> D-Fructose 6-phosphate (R13199, EC 5.3.1.9). Catalysed by glucose-6-phosphate isomerase: HUG10_10320.
D-Glucose 1-phosphate <=> D-Glucose 6-phosphate (R08639, EC 5.4.2.2). Catalysed by phosphomannomutase / phosphoglucomutase: glmM.
D-Glucose 6-phosphate <=> D-Glucose. ATP + D-Glucose <=> ADP + D-Glucose 6-phosphate (R00299, EC 2.7.1.2). Catalysed by glucokinase: HUG10_16775.
D-Glucose <=> D-Glucono-1,5-lactone. D-Glucose + Quinone <=> D-Glucono-1,5-lactone + Hydroquinone (R00305, EC 1.1.5.9). Catalysed by glucose dehydrogenase: HUG10_00835.
D-Glucono-1,5-lactone <=> D-Gluconic acid. D-Glucono-1,5-lactone + H2O <=> D-Gluconic acid (R01519, EC 3.1.1.17). Catalysed by gluconolactonase: HUG10_07195, HUG10_15520.
D-Glucose 6-phosphate <=> D-Fructose 6-phosphate (R00771, EC 5.3.1.9). Catalysed by glucose-6-phosphate isomerase: HUG10_10320.
D-Glucose 6-phosphate <=> 1D-myo-Inositol 3-phosphate (R07324, EC 5.5.1.4). Catalysed by myo-inositol-1-phosphate synthase: HUG10_09095.
1D-myo-Inositol 3-phosphate <=> myo-Inositol. 1D-myo-Inositol 3-phosphate + H2O <=> myo-Inositol + Orthophosphate (R01187, EC 3.1.3.25). Catalysed by myo-inositol-1(or 4)-monophosphatase: HUG10_03015, HUG10_06550.
myo-Inositol <=> 2,4,6/3,5-Pentahydroxycyclohexanone. myo-Inositol + NAD+ <=> 2,4,6/3,5-Pentahydroxycyclohexanone + NADH + H+ (R01183, EC 1.1.1.18). Catalysed by myo-inositol 2-dehydrogenase / D-chiro-inositol 1-dehydrogenase: HUG10_09670.
Starch <=> Maltose + Dextrin. Starch <=> Dextrin + Maltose (R02112, EC 3.2.1.1). Catalysed by maltose alpha-D-glucosyltransferase / alpha-amylase: HUG10_17750.
Maltodextrin <=> Maltose. Maltodextrin + H2O <=> Maltose (R11262, EC 3.2.1.1). Catalysed by maltose alpha-D-glucosyltransferase / alpha-amylase: HUG10_17750.
L-Homoserine <=> O-Succinyl-L-homoserine. Succinyl-CoA + L-Homoserine <=> CoA + O-Succinyl-L-homoserine (R01777, EC 2.3.1.46). Catalysed by homoserine O-acetyltransferase/O-succinyltransferase: metX (HUG10_12995).
Succinate <=> Succinyl-CoA. ATP + Succinate + CoA <=> ADP + Orthophosphate + Succinyl-CoA (R00405, EC 6.2.1.5). Catalysed by succinyl-CoA synthetase alpha subunit: sucD (HUG10_08675); succinyl-CoA synthetase beta subunit: sucC (HUG10_08670).
Succinate <=> Fumarate. Quinone + Succinate <=> Hydroquinone + Fumarate (R02164, EC 1.3.5.1). Catalysed by succinate dehydrogenase flavoprotein subunit: HUG10_04845; succinate dehydrogenase iron-sulfur subunit: HUG10_04850; succinate dehydrogenase cytochrome b subunit: sdhC (HUG10_04860); succinate dehydrogenase membrane anchor subunit: HUG10_04855.
L-Threonine <=> Glycine. L-Threonine <=> Glycine + Acetaldehyde (R00751, EC 4.1.2.48). Catalysed by threonine aldolase: HUG10_13545.
L-Threonine <=> 2-Oxobutanoate. L-Threonine <=> 2-Oxobutanoate + Ammonia (R00996, EC 4.3.1.19). Catalysed by threonine dehydratase: HUG10_11130, HUG10_12380, HUG10_17065.
AMP <=> ADP. ATP + AMP <=> 2 ADP (R00127, EC 2.7.4.3). Catalysed by adenylate kinase: HUG10_00845; adenylate kinase: HUG10_05840, HUG10_11735.
IMP <=> 1-(5'-Phosphoribosyl)-5-formamido-4-imidazolecarboxamide. IMP + H2O <=> 1-(5'-Phosphoribosyl)-5-formamido-4-imidazolecarboxamide (R01127, EC 3.5.4.10). Catalysed by IMP cyclohydrolase: HUG10_12285.
IMP <=> Xanthosine 5'-phosphate. IMP + NAD+ + H2O <=> Xanthosine 5'-phosphate + NADH + H+ (R01130, EC 1.1.1.205). Catalysed by IMP dehydrogenase: guaB (HUG10_05995).
Xanthosine 5'-phosphate <=> Xanthosine. Xanthosine 5'-phosphate + H2O <=> Xanthosine + Orthophosphate (R02719, EC 3.1.3.5). Catalysed by 5'-nucleotidase: HUG10_03645; 5'/3'-nucleotidase: HUG10_06285, surE (HUG10_11825).
L-Asparagine <=> L-Aspartate. L-Asparagine + H2O <=> L-Aspartate + Ammonia (R00485, EC 3.5.1.1). Catalysed by L-asparaginase: HUG10_14970; L-asparaginase / beta-aspartyl-peptidase: HUG10_01575.
L-Asparagine <=> L-Aspartate. ATP + L-Aspartate + L-Glutamine + H2O <=> AMP + Diphosphate + L-Asparagine + L-Glutamate (R00578, EC 6.3.5.4). Catalysed by asparagine synthase (glutamine-hydrolysing): HUG10_02440, HUG10_13840.
N-Acetylornithine <=> L-Ornithine. N-Acetylornithine + H2O <=> Acetate + L-Ornithine (R00669, EC 3.5.1.16). Catalysed by acetylornithine deacetylase: HUG10_00480, HUG10_14375, HUG10_16755.
Ethanol <=> Acetaldehyde. Ethanol + NAD+ <=> Acetaldehyde + NADH + H+ (R00754, EC 1.1.1.1). Catalysed by alcohol dehydrogenase: HUG10_01885.
5-Phosphoribosylamine <=> 5-Phospho-alpha-D-ribose 1-diphosphate. 5-Phosphoribosylamine + Diphosphate + L-Glutamate <=> L-Glutamine + 5-Phospho-alpha-D-ribose 1-diphosphate + H2O (R01072, EC 2.4.2.14). Catalysed by amidophosphoribosyltransferase: purF (HUG10_03785).
L-Leucine <=> 4-Methyl-2-oxopentanoate. L-Leucine + 2-Oxoglutarate <=> 4-Methyl-2-oxopentanoate + L-Glutamate (R01090, EC 2.6.1.42). Catalysed by branched-chain amino acid aminotransferase: HUG10_13935, HUG10_18220.
Butanoyl-CoA <=> Crotonoyl-CoA. Butanoyl-CoA + FAD <=> FADH2 + Crotonoyl-CoA (R01175, EC 1.3.8.1, 1.3.8.7). Catalysed by butyryl-CoA dehydrogenase: HUG10_06395; acyl-CoA dehydrogenase: HUG10_06005, HUG10_18235, HUG10_18485.
Phenyllactate <=> Phenylpyruvate. Phenyllactate + NAD+ <=> Phenylpyruvate + NADH + H+ (R01370, EC 1.1.1.237). Catalysed by hydroxycarboxylate dehydrogenase B: HUG10_07180.
Phenyllactate <=> Phenylpyruvate. Phenyllactate + NADP+ <=> Phenylpyruvate + NADPH + H+ (R01371, EC 1.1.1.237). Catalysed by hydroxycarboxylate dehydrogenase B: HUG10_07180.
beta-D-Glucose <=> beta-D-Glucose 6-phosphate. ATP + beta-D-Glucose <=> ADP + beta-D-Glucose 6-phosphate (R01600, EC 2.7.1.2). Catalysed by glucokinase: HUG10_16775.
alpha-D-Glucose <=> alpha-D-Glucose 6-phosphate. ATP + alpha-D-Glucose <=> ADP + alpha-D-Glucose 6-phosphate (R01786, EC 2.7.1.2). Catalysed by glucokinase: HUG10_16775.
(S)-3-Hydroxybutanoyl-CoA <=> Crotonoyl-CoA. (S)-3-Hydroxybutanoyl-CoA <=> Crotonoyl-CoA + H2O (R03026, EC 4.2.1.150). Catalysed by short-chain-enoyl-CoA hydratase: HUG10_06515.
(S)-2-Methylbutanoyl-CoA <=> 2-Methylbut-2-enoyl-CoA. (S)-2-Methylbutanoyl-CoA + Acceptor <=> 2-Methylbut-2-enoyl-CoA + Reduced acceptor (R03172, EC 1.3.8.1, 1.3.8.7). Catalysed by butyryl-CoA dehydrogenase: HUG10_06395; acyl-CoA dehydrogenase: HUG10_06005, HUG10_18235, HUG10_18485.
(R)-3-(4-Hydroxyphenyl)lactate <=> 3-(4-Hydroxyphenyl)pyruvate. (R)-3-(4-Hydroxyphenyl)lactate + NAD+ <=> 3-(4-Hydroxyphenyl)pyruvate + NADH + H+ (R03337, EC 1.1.1.237). Catalysed by hydroxycarboxylate dehydrogenase B: HUG10_07180.
(R)-3-(4-Hydroxyphenyl)lactate <=> 3-(4-Hydroxyphenyl)pyruvate. (R)-3-(4-Hydroxyphenyl)lactate + NADP+ <=> 3-(4-Hydroxyphenyl)pyruvate + NADPH + H+ (R03339, EC 1.1.1.237). Catalysed by hydroxycarboxylate dehydrogenase B: HUG10_07180.
5-Phosphoribosylamine <=> 5'-Phosphoribosylglycinamide. ATP + 5-Phosphoribosylamine + Glycine <=> ADP + Orthophosphate + 5'-Phosphoribosylglycinamide (R04144, EC 6.3.4.13). Catalysed by phosphoribosylamine---glycine ligase: HUG10_04195, purD (HUG10_04550).
5'-Phosphoribosylglycinamide <=> 5'-Phosphoribosyl-N-formylglycinamide. 10-Formyltetrahydrofolate + 5'-Phosphoribosylglycinamide <=> Tetrahydrofolate + 5'-Phosphoribosyl-N-formylglycinamide (R04325, EC 2.1.2.2). Catalysed by phosphoribosylglycinamide/phosphoribosylaminoimidazolecarboxamide formyltransferase: purH (HUG10_02140).
5'-Phosphoribosyl-N-formylglycinamide <=> 2-(Formamido)-N1-(5'-phosphoribosyl)acetamidine. ATP + 5'-Phosphoribosyl-N-formylglycinamide + L-Glutamine + H2O <=> ADP + Orthophosphate + 2-(Formamido)-N1-(5'-phosphoribosyl)acetamidine + L-Glutamate (R04463, EC 6.3.5.3). Catalysed by phosphoribosylformylglycinamidine synthase subunit PurS: purS (HUG10_09370); phosphoribosylformylglycinamidine synthase subunit PurQ / glutaminase: purQ; phosphoribosylformylglycinamidine synthase subunit PurL: purL (HUG10_02450).
2-(Formamido)-N1-(5'-phosphoribosyl)acetamidine <=> Aminoimidazole ribotide. ATP + 2-(Formamido)-N1-(5'-phosphoribosyl)acetamidine <=> ADP + Orthophosphate + Aminoimidazole ribotide (R04208, EC 6.3.3.1). Catalysed by phosphoribosylformylglycinamidine cyclo-ligase: HUG10_05540.
Aminoimidazole ribotide <=> 5-Carboxyamino-1-(5-phospho-D-ribosyl)imidazole. ATP + Aminoimidazole ribotide + HCO3- <=> ADP + Orthophosphate + 5-Carboxyamino-1-(5-phospho-D-ribosyl)imidazole (R07404, EC 6.3.4.18). Catalysed by 5-(carboxyamino)imidazole ribonucleotide synthase: HUG10_08410.
5-Carboxyamino-1-(5-phospho-D-ribosyl)imidazole <=> 1-(5-Phospho-D-ribosyl)-5-amino-4-imidazolecarboxylate (R07405, EC 5.4.99.18). Catalysed by 5-(carboxyamino)imidazole ribonucleotide mutase: purE (HUG10_08405).
1-(5-Phospho-D-ribosyl)-5-amino-4-imidazolecarboxylate <=> 1-(5'-Phosphoribosyl)-5-amino-4-(N-succinocarboxamide)-imidazole. ATP + 1-(5-Phospho-D-ribosyl)-5-amino-4-imidazolecarboxylate + L-Aspartate <=> ADP + Orthophosphate + 1-(5'-Phosphoribosyl)-5-amino-4-(N-succinocarboxamide)-imidazole (R04591, EC 6.3.2.6). Catalysed by phosphoribosylaminoimidazole-succinocarboxamide synthase: HUG10_09380.
1-(5'-Phosphoribosyl)-5-amino-4-(N-succinocarboxamide)-imidazole <=> 1-(5'-Phosphoribosyl)-5-amino-4-imidazolecarboxamide. 1-(5'-Phosphoribosyl)-5-amino-4-(N-succinocarboxamide)-imidazole <=> Fumarate + 1-(5'-Phosphoribosyl)-5-amino-4-imidazolecarboxamide (R04559, EC 4.3.2.2). Catalysed by adenylosuccinate lyase: purB (HUG10_02135).
1-(5'-Phosphoribosyl)-5-amino-4-imidazolecarboxamide <=> 1-(5'-Phosphoribosyl)-5-formamido-4-imidazolecarboxamide. 10-Formyltetrahydrofolate + 1-(5'-Phosphoribosyl)-5-amino-4-imidazolecarboxamide <=> Tetrahydrofolate + 1-(5'-Phosphoribosyl)-5-formamido-4-imidazolecarboxamide (R04560, EC 2.1.2.3). Catalysed by phosphoribosylglycinamide/phosphoribosylaminoimidazolecarboxamide formyltransferase: purH.
Very-long-chain acyl-CoA <=> Very-long-chain alpha-carboxyacyl-CoA. ATP + Very-long-chain acyl-CoA + HCO3- <=> ADP + Orthophosphate + Very-long-chain alpha-carboxyacyl-CoA (R13256, EC 6.4.1.-). Catalysed by acetyl-CoA/propionyl-CoA/long-chain acyl-CoA carboxylase, biotin carboxylase, biotin carboxyl carrier protein: HUG10_03110.
D-Fructose <=> D-Fructose 6-phosphate. ATP + D-Fructose <=> ADP + D-Fructose 6-phosphate (R00760, EC 2.7.1.4). Catalysed by fructokinase: HUG10_08100.
alpha,alpha'-Trehalose 6-phosphate <=> alpha,alpha-Trehalose. alpha,alpha'-Trehalose 6-phosphate + H2O <=> alpha,alpha-Trehalose + Orthophosphate (R02778, EC 3.1.3.12). Catalysed by trehalose 6-phosphate phosphatase: otsB (HUG10_18795).
Links UDP-glucose and UDP-6-sulfoquinovose. UDP-glucose + Sulfite <=> UDP-6-sulfoquinovose + H2O (R05775, EC 3.13.1.1). Catalysed by UDP-sulfoquinovose synthase: HUG10_14640.
Prephytoene diphosphate <=> all-trans-Phytoene + Diphosphate (R07270, EC 2.5.1.32). Catalysed by 15-cis-phytoene synthase: HUG10_00780.
Enzyme N6-(dihydrolipoyl)lysine + NAD+ <=> Enzyme N6-(lipoyl)lysine + NADH + H+ (R07618, EC 1.8.1.4). Catalysed by dihydrolipoyl dehydrogenase: lpdA.

Other genes on the map:
HUG10_12785: acetylglutamate/acetylaminoadipate kinase [K05828; EC 2.7.2.17, 2.7.2.19]
HUG10_12790: N-acetyl-gamma-glutamyl-phosphate reductase [K05829; EC 1.2.1.103, 1.2.1.106]
HUG10_12780: aminotransferase class III-fold pyridoxal phosphate-dependent enzyme [K05830; EC 2.6.1.118, 2.6.1.124]

The pathway described above: Biosynthesis of secondary metabolites - Halorarum halophilum
KEGG pathway halg01110

Modules complete in this genome:
Valine/isoleucine biosynthesis, pyruvate => valine / 2-oxobutanoate => isoleucine (M00019)
Cysteine biosynthesis, serine => cysteine (M00021)
Tryptophan biosynthesis, chorismate => tryptophan (M00023)
C10-C20 isoprenoid biosynthesis, bacteria (M00364)
C10-C20 isoprenoid biosynthesis, archaea (M00365)
Histidine biosynthesis, PRPP => histidine (M00026)
Glyoxylate cycle (M00012)
Threonine biosynthesis, aspartate => homoserine => threonine (M00018)
Leucine biosynthesis, 2-oxoisovalerate => 2-oxoisocaproate (M00432)
C5 isoprenoid biosynthesis, mevalonate pathway, archaea (M00849)
Bacterioruberin biosynthesis, archaea, lycopene => bacterioruberin (M01041)

Related pathways:
Glycolysis / Gluconeogenesis; Citrate cycle (TCA cycle); Pentose phosphate pathway; Ascorbate and aldarate metabolism; Steroid biosynthesis; Ubiquinone and other terpenoid-quinone biosynthesis; Arginine biosynthesis; Purine metabolism; Alanine, aspartate and glutamate metabolism; Glycine, serine and threonine metabolism; Monobactam biosynthesis; Cysteine and methionine metabolism; Valine, leucine and isoleucine degradation; Valine, leucine and isoleucine biosynthesis; Lysine biosynthesis; Histidine metabolism; Tryptophan metabolism; Phenylalanine, tyrosine and tryptophan biosynthesis; Novobiocin biosynthesis; Phenazine biosynthesis; Cyanoamino acid metabolism; Starch and sucrose metabolism; Streptomycin biosynthesis; Glycerophospholipid metabolism; alpha-Linolenic acid metabolism; Glyoxylate and dicarboxylate metabolism; Butanoate metabolism; Riboflavin metabolism; Pantothenate and CoA biosynthesis; Porphyrin metabolism; Terpenoid backbone biosynthesis; Carotenoid biosynthesis; Sesquiterpenoid and triterpenoid biosynthesis; Biosynthesis of various plant secondary metabolites
